A KEGG organism pathway
Organism: Bifidobacterium breve 689b (Prokaryotes > Bacteria > Actinomycetota > Bifidobacterium)
The steps and any description are KEGG's general ones. This genome's genes are matched to them by orthology.

[Reactions]
L-Alanine <=> D-Alanine (R00401, EC 5.1.1.1). Catalysed by alanine racemase: B689b_0540.
D-Alanine => D-Alanyl-D-alanine. ATP + 2 D-Alanine <=> ADP + Orthophosphate + D-Alanyl-D-alanine (R01150, EC 6.3.2.4). Catalysed by D-alanine-D-alanine ligase: B689b_0332.
D-Glutamate => UDP-N-acetylmuramoyl-L-alanyl-D-glutamate. ATP + UDP-N-acetylmuramoyl-L-alanine + D-Glutamate <=> ADP + Orthophosphate + UDP-N-acetylmuramoyl-L-alanyl-D-glutamate (R02783, EC 6.3.2.9). Catalysed by UDP-N-acetylmuramoylalanine--D-glutamate ligase: B689b_1288.
L-Glutamate <=> D-Glutamate (R00260, EC 5.1.1.3). Catalysed by glutamate racemase: B689b_0655.
LL-2,6-Diaminoheptanedioate <=> meso-2,6-Diaminoheptanedioate (R02735, EC 5.1.1.7). Catalysed by diaminopimelate epimerase: B689b_0656.
meso-2,6-Diaminoheptanedioate => L-Lysine. meso-2,6-Diaminoheptanedioate <=> L-Lysine + CO2 (R00451, EC 4.1.1.20). Catalysed by diaminopimelate decarboxylase: B689b_1783.

The pathway described above: D-Amino acid metabolism - Bifidobacterium breve 689b
KEGG pathway bbrv00470
Class: Metabolism > Metabolism of other amino acids
